One subsystem of Path2Models BMID000000140550, a genome-scale metabolic model of Sphingomonas wittichii (strain RW1 / DSM 6014 / JCM 10273): 2 reactions and 4 genes.
The model assigns no subsystems; reactions are grouped by the KEGG pathway of their KEGG reaction, so a group may be only a fragment of its pathway. Arrows are two-way because the pipeline did not curate directions.

1. 1-hydroxymethylnaphthalene:NAD+ oxidoreductase, EC 1.1.1.1
   H(+) + NADH(2-) + 1-naphthaldehyde ⇌ (1-naphthyl)methanol + NAD(+)  (intracellular)
   Genes: Swit_1179 or Swit_1980 or Swit_2089 or Swit_3018
   KEGG R06917

2. (2-naphthyl)methanol:NAD+ oxidoreductase, EC 1.1.1.1, 1.1.1.90
   H(+) + NADH(2-) + 2-naphthaldehyde ⇌ (2-naphthyl)methanol + NAD(+)  (intracellular)
   Genes: Swit_1179 or Swit_1980 or Swit_2089 or Swit_3018
   KEGG R06927

Genes: Swit_1179, Swit_1980, Swit_2089, Swit_3018

Subsystem: Naphthalene degradation